AGORA 1.03 Cetobacterium somerae ATCC BAA-47401: Cholesterol metabolism
Organism: Cetobacterium somerae ATCC BAA-47401
3 reactions and 2 genes.

reaction | equation | compartment | EC | gene rule | PMID
DMATT: Dimethylallyltranstransferase | Dimethylallyl diphosphate + Isopentenyl diphosphate => Geranyl diphosphate + Diphosphate | cytosol | 2.5.1.1 | unknown gene and g.209858.CDS.1426 and unknown genes | -
GRTT: Geranyltranstransferase | Geranyl diphosphate + Isopentenyl diphosphate => Farnesyl diphosphate + Diphosphate | cytosol | 2.5.1.10 | unknown gene and g.209858.CDS.1426 and unknown genes | -
FRTT: Farnesyltranstransferase | Farnesyl diphosphate + Isopentenyl diphosphate => 2-trans,6-trans,10-trans-geranylgeranyl diphosphate(3-) + Diphosphate | cytosol | 2.5.1.29 | g.209858.CDS.1927 | -

Genes: g.209858.CDS.1426, g.209858.CDS.1927